# Biosynthesis of cofactors - Nostoc sp. UHCC 0870
KEGG pathway nosc01240
Organism: Nostoc sp. UHCC 0870 (Prokaryotes > Bacteria > Cyanobacteriota > Nostoc)
Derived from the reference map by orthology, which does not show that the pathway is active here.
Only part of this genome's gene assignments is listed here.
Class: Pathway map

## Heme biosynthesis, plants and bacteria, glutamate => heme (module M00121, complete in this genome)
Step 1: L-Glutamate => L-Glutamyl-tRNA(Glu). tRNA(Glu) + L-Glutamate + ATP <=> L-Glutamyl-tRNA(Glu) + Diphosphate + AMP (R05578, EC 6.1.1.17). Catalysed by glutamyl-tRNA synthetase: gltX (L6494_12415).
Step 2: L-Glutamyl-tRNA(Glu) => (S)-4-Amino-5-oxopentanoate. Reaction R04109.
Step 3: (S)-4-Amino-5-oxopentanoate => 5-Aminolevulinate. Reaction R02272.
Step 4: 5-Aminolevulinate => Porphobilinogen. 2 5-Aminolevulinate <=> Porphobilinogen + 2 H2O (R00036, EC 4.2.1.24). Catalysed by porphobilinogen synthase: hemB (L6494_10445), hemB (L6494_11255).
Step 5: Porphobilinogen => Hydroxymethylbilane. 4 Porphobilinogen + H2O <=> Hydroxymethylbilane + 4 Ammonia (R00084, EC 2.5.1.61). Catalysed by hydroxymethylbilane synthase: hemC (L6494_06975).
Step 6: Hydroxymethylbilane => Uroporphyrinogen III. Hydroxymethylbilane <=> Uroporphyrinogen III + H2O (R03165, EC 4.2.1.75). Catalysed by uroporphyrinogen III methyltransferase / synthase: cobA (L6494_15095).
Step 7: Uroporphyrinogen III => Coproporphyrinogen III. Uroporphyrinogen III <=> Coproporphyrinogen III + 4 CO2 (R03197, EC 4.1.1.37). Catalysed by uroporphyrinogen decarboxylase: hemE (L6494_04830).
Step 8: Coproporphyrinogen III => Protoporphyrinogen IX. Coproporphyrinogen III + Oxygen <=> Protoporphyrinogen IX + 2 CO2 + 2 H2O (R03220, EC 1.3.3.3). Catalysed by coproporphyrinogen III oxidase: hemF (L6494_14980), hemF (L6494_18085).
Step 9: Protoporphyrinogen IX => Protoporphyrin. Reaction R03222 or R09489 or R12605.
Step 10: Protoporphyrin => Heme. Reaction R00310.

## Lipoic acid biosynthesis, plants and bacteria, octanoyl-ACP => dihydrolipoyl-E2/H (module M00881, complete in this genome)
Step 1: Octanoyl-[acp] => [Lipoyl-carrier protein E2]-N6-octanoyl-L-lysine. Octanoyl-[acp] + Lipoyl-carrier protein E2 <=> [Lipoyl-carrier protein E2]-N6-octanoyl-L-lysine + Acyl-carrier protein (R12427, EC 2.3.1.181). Catalysed by lipoyl(octanoyl) transferase: lipB (L6494_18965).
Step 2: [Lipoyl-carrier protein E2]-N6-octanoyl-L-lysine => Enzyme N6-(dihydrolipoyl)lysine. [Lipoyl-carrier protein E2]-N6-octanoyl-L-lysine + [Fe-S] cluster scaffold protein carrying a [4Fe-4S]2+ cluster + 2 S-Adenosyl-L-methionine + 2 Reduced [2Fe-2S] ferredoxin + 8 H+ <=> Enzyme N6-(dihydrolipoyl)lysine + [Fe-S] cluster scaffold protein + 2 Hydrogen sulfide + 4 Fe2+ + 2 L-Methionine + 2 5'-Deoxyadenosine + 2 Oxidized [2Fe-2S] ferredoxin (R12423, EC 2.8.1.8). Catalysed by lipoyl synthase: lipA (L6494_10420), lipA (L6494_16165).
Step 3: From the substrate of step 1: Octanoyl-[acp] => [Glycine cleavage system H]-N6-octanoyl-L-lysine. Octanoyl-[acp] + Glycine cleavage system H <=> [Glycine cleavage system H]-N6-octanoyl-L-lysine + Acyl-carrier protein (R12428, EC 2.3.1.181). Catalysed by lipoyl(octanoyl) transferase: lipB.
Step 4: [Glycine cleavage system H]-N6-octanoyl-L-lysine => Dihydrolipoylprotein. [Glycine cleavage system H]-N6-octanoyl-L-lysine + [Fe-S] cluster scaffold protein carrying a [4Fe-4S]2+ cluster + 2 S-Adenosyl-L-methionine + 2 Reduced [2Fe-2S] ferredoxin + 8 H+ <=> Dihydrolipoylprotein + [Fe-S] cluster scaffold protein + 2 Hydrogen sulfide + 4 Fe2+ + 2 L-Methionine + 2 5'-Deoxyadenosine + 2 Oxidized [2Fe-2S] ferredoxin (R12424, EC 2.8.1.8). Catalysed by lipoyl synthase: lipA.

## Adenine ribonucleotide biosynthesis, IMP => ADP,ATP (module M00049, complete in this genome)
Step 1: IMP => N6-(1,2-Dicarboxyethyl)-AMP. Reaction R01135.
Step 2: N6-(1,2-Dicarboxyethyl)-AMP => AMP. N6-(1,2-Dicarboxyethyl)-AMP <=> Fumarate + AMP (R01083, EC 4.3.2.2). Catalysed by adenylosuccinate lyase: purB (L6494_10210).
Step 3: AMP => ADP. Reaction R00127 or R00333.
Step 4: ADP => ATP. ATP + NDP <=> ADP + Nucleoside triphosphate (R00331, EC 2.7.4.6). Catalysed by nucleoside-diphosphate kinase: ndk (L6494_21990).

## Biotin biosynthesis, pimeloyl-ACP/CoA => biotin (module M00123, partly present)
Step 1: Pimeloyl-[acyl-carrier protein] => 8-Amino-7-oxononanoate. Pimeloyl-[acyl-carrier protein] + L-Alanine <=> 8-Amino-7-oxononanoate + Acyl-carrier protein + CO2 (R10124, EC 2.3.1.47). Catalysed by 8-amino-7-oxononanoate synthase: bioF (L6494_10750).
Step 2: New starting compound: Pimeloyl-CoA => 8-Amino-7-oxononanoate. Pimeloyl-CoA + L-Alanine <=> 8-Amino-7-oxononanoate + CoA + CO2 (R03210, EC 2.3.1.47). Catalysed by 8-amino-7-oxononanoate synthase: bioF.
Step 3: 8-Amino-7-oxononanoate => 7,8-Diaminononanoate. Reaction R03231.
Step 4: 7,8-Diaminononanoate => Dethiobiotin. ATP + 7,8-Diaminononanoate + CO2 <=> ADP + Orthophosphate + Dethiobiotin (R03182, EC 6.3.3.3). Catalysed by dethiobiotin synthetase: bioD (L6494_09855).
Step 5: Dethiobiotin => Biotin. Dethiobiotin + Sulfur donor + 2 S-Adenosyl-L-methionine + 2 e- + 2 H+ <=> Biotin + 2 L-Methionine + 2 5'-Deoxyadenosine (R01078, EC 2.8.1.6). Catalysed by biotin synthase: bioB (L6494_26160).

## Pyrimidine ribonucleotide biosynthesis, UMP => UDP/UTP,CDP/CTP (module M00052, partly present)
Step 1: UMP <=> UDP. ATP + UMP <=> ADP + UDP (R00158, EC 2.7.4.22). Catalysed by uridylate kinase: pyrH (L6494_09575).
Step 2: UDP <=> UTP. ATP + UDP <=> ADP + UTP (R00156, EC 2.7.4.6). Catalysed by nucleoside-diphosphate kinase: ndk.
Step 3: UTP => CTP. Reaction R00571 or R00573.
Step 4: CTP <=> CDP. ATP + CDP <=> ADP + CTP (R00570, EC 2.7.4.6). Catalysed by nucleoside-diphosphate kinase: ndk.

## Further reactions
Uroporphyrinogen III => Precorrin 2. 2 S-Adenosyl-L-methionine + Uroporphyrinogen III <=> 2 S-Adenosyl-L-homocysteine + Precorrin 2 (R03194, EC 2.1.1.107). Catalysed by uroporphyrin-III C-methyltransferase: cobA (L6494_00660); uroporphyrinogen III methyltransferase / synthase: cobA.
Cobalt-factor III => Cobalt-precorrin 4. S-Adenosyl-L-methionine + Cobalt-factor III + Reduced acceptor <=> S-Adenosyl-L-homocysteine + Cobalt-precorrin 4 + Acceptor (R11580, EC 2.1.1.272). Catalysed by cobalt-precorrin 5A hydrolase / cobalt-factor III methyltransferase / precorrin-3B C17-methyltransferase: cobJ (L6494_26095).
Cobalt-precorrin 4 => Cobalt-precorrin 5A. Cobalt-precorrin 4 + S-Adenosyl-L-methionine <=> Cobalt-precorrin 5A + S-Adenosyl-L-homocysteine (R05810, EC 2.1.1.271). Catalysed by precorrin-4/cobalt-precorrin-4 C11-methyltransferase: cobM (L6494_14880).
Cobalt-precorrin 5A => Cobalt-precorrin 5B. Cobalt-precorrin 5A + H2O <=> Cobalt-precorrin 5B + Acetaldehyde (R07772, EC 3.7.1.12). Catalysed by cobalt-precorrin 5A hydrolase / cobalt-factor III methyltransferase / precorrin-3B C17-methyltransferase: cobJ.
Cobalt-precorrin 5B => Cobalt-precorrin 6. Cobalt-precorrin 5B + S-Adenosyl-L-methionine <=> Cobalt-precorrin 6 + S-Adenosyl-L-homocysteine (R07773, EC 2.1.1.195). Catalysed by cobalt-precorrin-5B (C1)-methyltransferase: cbiD (L6494_25235).
Cobalt-dihydro-precorrin 6 => Cobalt-precorrin 7. Cobalt-dihydro-precorrin 6 + S-Adenosyl-L-methionine <=> Cobalt-precorrin 7 + S-Adenosyl-L-homocysteine + CO2 (R07774, EC 2.1.1.196). Catalysed by precorrin-6B C5,15-methyltransferase / cobalt-precorrin-6B C5,C15-methyltransferase: cbiE (L6494_26070).
Cobalt-precorrin 7 => Cobalt-precorrin 8. Cobalt-precorrin 7 + S-Adenosyl-L-methionine <=> Cobalt-precorrin 8 + S-Adenosyl-L-homocysteine (R07775, EC 2.1.1.289). Catalysed by precorrin-6B C5,15-methyltransferase / cobalt-precorrin-6B C5,C15-methyltransferase: cbiE.
Isochorismate => 2-Succinyl-5-enolpyruvyl-6-hydroxy-3-cyclohexene-1-carboxylate. Isochorismate + 2-Oxoglutarate <=> 2-Succinyl-5-enolpyruvyl-6-hydroxy-3-cyclohexene-1-carboxylate + CO2 (R08165, EC 2.2.1.9). Catalysed by 2-succinyl-5-enolpyruvyl-6-hydroxy-3-cyclohexene-1-carboxylate synthase: menD (L6494_00515).
2-Succinylbenzoyl-CoA => 1,4-Dihydroxy-2-naphthoyl-CoA. 2-Succinylbenzoyl-CoA <=> 1,4-Dihydroxy-2-naphthoyl-CoA + H2O (R07263, EC 4.1.3.36). Catalysed by naphthoate synthase: menB (L6494_10290).
1,4-Dihydroxy-2-naphthoyl-CoA => 1,4-Dihydroxy-2-naphthoate. 1,4-Dihydroxy-2-naphthoyl-CoA + H2O <=> 1,4-Dihydroxy-2-naphthoate + CoA (R07262, EC 3.1.2.28). Catalysed by 1,4-dihydroxy-2-naphthoyl-CoA hydrolase: L6494_07820.
2-Carboxy-1,4-naphthoquinone + Phytyl diphosphate => 2-Phytyl-1,4-naphthoquinone. Phytyl diphosphate + 2-Carboxy-1,4-naphthoquinone <=> 2-Phytyl-1,4-naphthoquinone + Diphosphate + CO2 (R12255, EC 2.5.1.130). Catalysed by 2-carboxy-1,4-naphthoquinone phytyltransferase: menA (L6494_07835).
Demethylphylloquinol => Phylloquinol. Demethylphylloquinol + S-Adenosyl-L-methionine <=> Phylloquinol + S-Adenosyl-L-homocysteine (R04994, EC 2.1.1.329). Catalysed by demethylphylloquinol methyltransferase: ubiE (L6494_13625).
Precorrin 3B => Precorrin 4. S-Adenosyl-L-methionine + Precorrin 3B <=> S-Adenosyl-L-homocysteine + Precorrin 4 (R05180, EC 2.1.1.131). Catalysed by cobalt-precorrin 5A hydrolase / cobalt-factor III methyltransferase / precorrin-3B C17-methyltransferase: cobJ.
Precorrin 4 => Precorrin 5. S-Adenosyl-L-methionine + Precorrin 4 <=> S-Adenosyl-L-homocysteine + Precorrin 5 (R05181, EC 2.1.1.133). Catalysed by precorrin-4/cobalt-precorrin-4 C11-methyltransferase: cobM.
Precorrin 6Y => Precorrin 8X. 2 S-Adenosyl-L-methionine + Precorrin 6Y <=> 2 S-Adenosyl-L-homocysteine + Precorrin 8X + CO2 (R05149, EC 2.1.1.132). Catalysed by precorrin-6B C5,15-methyltransferase / cobalt-precorrin-6B C5,C15-methyltransferase: cbiE.
Malonyl-[acp] methyl ester => 3-Ketoglutaryl-[acp] methyl ester. Malonyl-[acp] methyl ester + Malonyl-[acyl-carrier protein] <=> 3-Ketoglutaryl-[acp] methyl ester + CO2 + Acyl-carrier protein (R10115, EC 2.3.1.179). Catalysed by 3-oxoacyl-[acyl-carrier-protein] synthase II: fabF (L6494_03595).
Enoylglutaryl-[acp] methyl ester => Glutaryl-[acp] methyl ester. Enoylglutaryl-[acp] methyl ester + NADPH + H+ <=> Glutaryl-[acp] methyl ester + NADP+ (R10118, EC 1.3.1.10). Catalysed by enoyl-[acyl-carrier protein] reductase I: fabI (L6494_14920).
Glutaryl-[acp] methyl ester => 3-Ketopimeloyl-[acp] methyl ester. Glutaryl-[acp] methyl ester + Malonyl-[acyl-carrier protein] <=> 3-Ketopimeloyl-[acp] methyl ester + CO2 + Acyl-carrier protein (R10119, EC 2.3.1.179). Catalysed by 3-oxoacyl-[acyl-carrier-protein] synthase II: fabF.
Enoylpimeloyl-[acp] methyl ester => Pimeloyl-[acyl-carrier protein] methyl ester. Enoylpimeloyl-[acp] methyl ester + NADPH + H+ <=> Pimeloyl-[acyl-carrier protein] methyl ester + NADP+ (R10122, EC 1.3.1.10). Catalysed by enoyl-[acyl-carrier protein] reductase I: fabI.
GTP => 2,5-Diamino-6-(5-phospho-D-ribosylamino)pyrimidin-4(3H)-one. GTP + 4 H2O <=> Formate + 2,5-Diamino-6-(5-phospho-D-ribosylamino)pyrimidin-4(3H)-one + 2 Orthophosphate (R00425, EC 3.5.4.25). Catalysed by 3,4-dihydroxy 2-butanone 4-phosphate synthase / GTP cyclohydrolase II: ribA (L6494_21600).
2,5-Diamino-6-(5-phospho-D-ribosylamino)pyrimidin-4(3H)-one => 5-Amino-6-(5'-phosphoribosylamino)uracil. 2,5-Diamino-6-(5-phospho-D-ribosylamino)pyrimidin-4(3H)-one + H2O <=> 5-Amino-6-(5'-phosphoribosylamino)uracil + Ammonia (R03459, EC 3.5.4.26). Catalysed by diaminohydroxyphosphoribosylaminopyrimidine deaminase / 5-amino-6-(5-phosphoribosylamino)uracil reductase: ribD (L6494_10650).
5-Amino-6-(5'-phosphoribosylamino)uracil => 5-Amino-6-(5'-phospho-D-ribitylamino)uracil. 5-Amino-6-(5'-phospho-D-ribitylamino)uracil + NADP+ <=> 5-Amino-6-(5'-phosphoribosylamino)uracil + NADPH + H+ (R03458, EC 1.1.1.193). Catalysed by diaminohydroxyphosphoribosylaminopyrimidine deaminase / 5-amino-6-(5-phosphoribosylamino)uracil reductase: ribD.
D-Ribulose 5-phosphate => L-3,4-Dihydroxybutan-2-one 4-phosphate. D-Ribulose 5-phosphate <=> L-3,4-Dihydroxybutan-2-one 4-phosphate + Formate (R07281, EC 4.1.99.12). Catalysed by 3,4-dihydroxy 2-butanone 4-phosphate synthase / GTP cyclohydrolase II: ribA.
5-Amino-6-(1-D-ribitylamino)uracil + L-3,4-Dihydroxybutan-2-one 4-phosphate => 6,7-Dimethyl-8-(D-ribityl)lumazine. 5-Amino-6-(1-D-ribitylamino)uracil + L-3,4-Dihydroxybutan-2-one 4-phosphate <=> 6,7-Dimethyl-8-(D-ribityl)lumazine + 2 H2O + Orthophosphate (R04457, EC 2.5.1.78). Catalysed by 6,7-dimethyl-8-ribityllumazine synthase: ribH (L6494_06180).
1-Deoxy-D-xylulose 5-phosphate + Iminoglycine + Thiocarboxy-[sulfur-carrier protein] => 2-[(2R,5Z)-2-Carboxy-4-methylthiazol-5(2H)-ylidene]ethyl phosphate. 1-Deoxy-D-xylulose 5-phosphate + Iminoglycine + Thiocarboxy-[sulfur-carrier protein] <=> 2-[(2R,5Z)-2-Carboxy-4-methylthiazol-5(2H)-ylidene]ethyl phosphate + Sulfur-carrier protein + 2 H2O (R10247, EC 2.8.1.10). Catalysed by thiazole synthase: thiO (L6494_26935).
Aminoimidazole ribotide => 4-Amino-2-methyl-5-(phosphooxymethyl)pyrimidine. Aminoimidazole ribotide + S-Adenosyl-L-methionine <=> 4-Amino-2-methyl-5-(phosphooxymethyl)pyrimidine + 5'-Deoxyadenosine + L-Methionine + Formate + CO (R03472, EC 4.1.99.17). Catalysed by phosphomethylpyrimidine synthase: thiC (L6494_22655).
Adenosyl cobyrinate a,c diamide => Adenosyl cobyrinate hexaamide. Adenosyl cobyrinate a,c diamide + 4 L-Glutamine + 4 ATP + 4 H2O <=> Adenosyl cobyrinate hexaamide + 4 L-Glutamate + 4 Orthophosphate + 4 ADP (R05225, EC 6.3.5.10). Catalysed by adenosylcobyric acid synthase: cobQ (L6494_19175).
Adenosyl cobinamide => Adenosyl cobinamide phosphate. Adenosyl cobinamide + ATP <=> Adenosyl cobinamide phosphate + ADP (R05221, EC 2.7.1.156). Catalysed by adenosylcobinamide kinase / adenosylcobinamide-phosphate guanylyltransferase: cobU (L6494_22450).
Adenosyl cobinamide => Adenosyl cobinamide phosphate. Adenosyl cobinamide + GTP <=> Adenosyl cobinamide phosphate + GDP (R06558, EC 2.7.1.156). Catalysed by adenosylcobinamide kinase / adenosylcobinamide-phosphate guanylyltransferase: cobU.
Adenosyl cobinamide phosphate => Adenosine-GDP-cobinamide. Adenosyl cobinamide phosphate + GTP <=> Adenosine-GDP-cobinamide + Diphosphate (R05222, EC 2.7.7.62). Catalysed by adenosylcobinamide kinase / adenosylcobinamide-phosphate guanylyltransferase: cobU.
Adenosine-GDP-cobinamide + alpha-Ribazole => Cobamide coenzyme. Cobamide coenzyme + GMP <=> Adenosine-GDP-cobinamide + alpha-Ribazole (R05223, EC 2.7.8.26). Catalysed by adenosylcobinamide-GDP ribazoletransferase: cobS (L6494_01955).
Quinolinate => Nicotinate D-ribonucleotide. Nicotinate D-ribonucleotide + Diphosphate + CO2 <=> Quinolinate + 5-Phospho-alpha-D-ribose 1-diphosphate (R03348, EC 2.4.2.19). Catalysed by nicotinate-nucleotide pyrophosphorylase (carboxylating): nadC (L6494_10950).
D-Mannose 1-phosphate => GDP-mannose. GTP + D-Mannose 1-phosphate <=> Diphosphate + GDP-mannose (R00885, EC 2.7.7.13). Catalysed by mannose-1-phosphate guanylyltransferase: L6494_21980.
7,8-Dihydroneopterin => 6-(Hydroxymethyl)-7,8-dihydropterin. 7,8-Dihydroneopterin <=> Glycolaldehyde + 6-(Hydroxymethyl)-7,8-dihydropterin (R03504, EC 4.1.2.25). Catalysed by 7,8-dihydroneopterin aldolase/epimerase/oxygenase: folB (L6494_00520).
6-(Hydroxymethyl)-7,8-dihydropterin => Dihydropteroate. 6-(Hydroxymethyl)-7,8-dihydropterin + 4-Aminobenzoate <=> Dihydropteroate + H2O (R03066, EC 2.5.1.15). Catalysed by dihydropteroate synthase: folP (L6494_14960).
6-Hydroxymethyl-7,8-dihydropterin diphosphate => Dihydropteroate. 6-Hydroxymethyl-7,8-dihydropterin diphosphate + 4-Aminobenzoate <=> Diphosphate + Dihydropteroate (R03067, EC 2.5.1.15). Catalysed by dihydropteroate synthase: folP.
3-Methyl-2-oxobutanoic acid => 2-Dehydropantoate. 5,10-Methylenetetrahydrofolate + 3-Methyl-2-oxobutanoic acid + H2O <=> Tetrahydrofolate + 2-Dehydropantoate (R01226, EC 2.1.2.11). Catalysed by 3-methyl-2-oxobutanoate hydroxymethyltransferase: panB (L6494_18050).
Pantetheine 4'-phosphate => Dephospho-CoA. ATP + Pantetheine 4'-phosphate <=> Diphosphate + Dephospho-CoA (R03035, EC 2.7.7.3). Catalysed by pantetheine-phosphate adenylyltransferase: coaD (L6494_14870).
L-Glutamine => Carbamoyl phosphate. 2 ATP + L-Glutamine + HCO3- + H2O <=> 2 ADP + Orthophosphate + L-Glutamate + Carbamoyl phosphate (R00575, EC 6.3.5.5). Catalysed by carbamoyl-phosphate synthase large subunit: L6494_24030; carbamoyl-phosphate synthase small subunit: carA (L6494_17965).
Orotate + 5-Phospho-alpha-D-ribose 1-diphosphate => Orotidine 5'-phosphate. Orotidine 5'-phosphate + Diphosphate <=> Orotate + 5-Phospho-alpha-D-ribose 1-diphosphate (R01870, EC 2.4.2.10). Catalysed by orotate phosphoribosyltransferase: pyrE (L6494_22640).
Orotidine 5'-phosphate => UMP. Orotidine 5'-phosphate <=> UMP + CO2 (R00965, EC 4.1.1.23). Catalysed by orotidine-5'-phosphate decarboxylase: pyrF (L6494_14090).
5-Amino-6-(1-D-ribitylamino)uracil => 5-Amino-5-(4-hydroxybenzyl)-6-(D-ribitylimino)-5,6-dihydrouracil. 5-Amino-6-(1-D-ribitylamino)uracil + L-Tyrosine + S-Adenosyl-L-methionine <=> 5-Amino-5-(4-hydroxybenzyl)-6-(D-ribitylimino)-5,6-dihydrouracil + Iminoglycine + L-Methionine + 5'-Deoxyadenosine (R12161, EC 2.5.1.147). Catalysed by 5-amino-6-(D-ribitylamino)uracil---L-tyrosine 4-hydroxyphenyl transferase: cofH (L6494_23305).
Iminoaspartate => Quinolinate. Quinolinate + 2 H2O + Orthophosphate <=> Iminoaspartate + Glycerone phosphate (R04292, EC 2.5.1.72). Catalysed by quinolinate synthase: nadA (L6494_01820).
GTP => (8S)-3',8-Cyclo-7,8-dihydroguanosine 5'-triphosphate. GTP + S-Adenosyl-L-methionine + Reduced acceptor <=> (8S)-3',8-Cyclo-7,8-dihydroguanosine 5'-triphosphate + 5'-Deoxyadenosine + L-Methionine + Acceptor (R09394, EC 4.1.99.22). Catalysed by GTP 3',8-cyclase: moaA (L6494_26580).
(8S)-3',8-Cyclo-7,8-dihydroguanosine 5'-triphosphate => Precursor Z. (8S)-3',8-Cyclo-7,8-dihydroguanosine 5'-triphosphate + H2O <=> Precursor Z + Diphosphate (R11372, EC 4.6.1.17). Catalysed by cyclic pyranopterin monophosphate synthase: moaC (L6494_01680).
8-Amino-7-(carboxyamino)nonanoate => Dethiobiotin. 8-Amino-7-(carboxyamino)nonanoate + ATP <=> Dethiobiotin + ADP + Orthophosphate (R12934, EC 6.3.3.3). Catalysed by dethiobiotin synthetase: bioD.
5,10-Methylenetetrahydrofolate <=> 5,10-Methenyltetrahydrofolate. 5,10-Methylenetetrahydrofolate + NADP+ <=> 5,10-Methenyltetrahydrofolate + NADPH (R01220, EC 1.5.1.5). Catalysed by methylenetetrahydrofolate dehydrogenase (NADP+) / methenyltetrahydrofolate cyclohydrolase: folD (L6494_12265).
5,10-Methenyltetrahydrofolate <=> 10-Formyltetrahydrofolate. 5,10-Methenyltetrahydrofolate + H2O <=> 10-Formyltetrahydrofolate + H+ (R01655, EC 3.5.4.9). Catalysed by methylenetetrahydrofolate dehydrogenase (NADP+) / methenyltetrahydrofolate cyclohydrolase: folD.
gamma-L-Glutamyl-L-cysteine => Glutathione. ATP + gamma-L-Glutamyl-L-cysteine + Glycine <=> ADP + Orthophosphate + Glutathione (R00497, EC 6.3.2.3). Catalysed by glutathione synthase: gshB (L6494_12890).
GTP => 7,8-Dihydroneopterin 3'-triphosphate. GTP + H2O <=> 7,8-Dihydroneopterin 3'-triphosphate + Formate (R00424, EC 3.5.4.16). Catalysed by GTP cyclohydrolase IA: folE (L6494_08295), folE (L6494_21625), folE (L6494_21775).
Enzyme N6-(dihydrolipoyl)lysine <=> Enzyme N6-(lipoyl)lysine. Enzyme N6-(dihydrolipoyl)lysine + NAD+ <=> Enzyme N6-(lipoyl)lysine + NADH + H+ (R07618, EC 1.8.1.4). Catalysed by dihydrolipoyl dehydrogenase: lpdA (L6494_23925).
L-Methionine => S-Adenosyl-L-methionine. Orthophosphate + Diphosphate + S-Adenosyl-L-methionine <=> ATP + L-Methionine + H2O (R00177, EC 2.5.1.6). Catalysed by S-adenosylmethionine synthetase: metK (L6494_15905), metK (L6494_24785).

## Other genes on the map
folK (L6494_08415): 2-amino-4-hydroxy-6-hydroxymethyldihydropteridine diphosphokinase [K00950; EC 2.7.6.3]

## Modules complete in this genome
Adenine ribonucleotide biosynthesis, IMP => ADP,ATP (M00049)
Coenzyme A biosynthesis, pantothenate => CoA (M00120)
Heme biosynthesis, plants and bacteria, glutamate => heme (M00121)
Lipoic acid biosynthesis, plants and bacteria, octanoyl-ACP => dihydrolipoyl-E2/H (M00881)
Phylloquinone biosynthesis, chorismate (+ phytyl-PP) => phylloquinol (M00932)
